# Biosynthesis of cofactors - Aeromonas hydrophila AH10 (part 1 of 2)
KEGG pathway ahi01240
Organism: Aeromonas hydrophila AH10 (Prokaryotes > Bacteria > other Gammaproteobacteria > Aeromonas)
The steps and any description are KEGG's general ones. This genome's genes are matched to them by orthology.
Class: Pathway map

Heme biosynthesis, plants and bacteria, glutamate => heme (module M00121, complete in this genome):
1) L-Glutamate => L-Glutamyl-tRNA(Glu). tRNA(Glu) + L-Glutamate + ATP <=> L-Glutamyl-tRNA(Glu) + Diphosphate + AMP (R05578, EC 6.1.1.17). Catalysed by glutamyl-tRNA synthetase: VU14_04470.
2) L-Glutamyl-tRNA(Glu) => (S)-4-Amino-5-oxopentanoate. L-Glutamyl-tRNA(Glu) + NADPH + H+ <=> (S)-4-Amino-5-oxopentanoate + tRNA(Glu) + NADP+ (R04109, EC 1.2.1.70). Catalysed by glutamyl-tRNA reductase: hemA (VU14_05905).
3) (S)-4-Amino-5-oxopentanoate => 5-Aminolevulinate. 5-Aminolevulinate <=> (S)-4-Amino-5-oxopentanoate (R02272, EC 5.4.3.8). Catalysed by glutamate-1-semialdehyde 2,1-aminomutase: VU14_04090, VU14_14040.
4) 5-Aminolevulinate => Porphobilinogen. 2 5-Aminolevulinate <=> Porphobilinogen + 2 H2O (R00036, EC 4.2.1.24). Catalysed by porphobilinogen synthase: VU14_22030.
5) Porphobilinogen => Hydroxymethylbilane. 4 Porphobilinogen + H2O <=> Hydroxymethylbilane + 4 Ammonia (R00084, EC 2.5.1.61). Catalysed by hydroxymethylbilane synthase: VU14_20135.
6) Hydroxymethylbilane => Uroporphyrinogen III. Hydroxymethylbilane <=> Uroporphyrinogen III + H2O (R03165, EC 4.2.1.75). Catalysed by uroporphyrinogen-III synthase: VU14_20140.
7) Uroporphyrinogen III => Coproporphyrinogen III. Uroporphyrinogen III <=> Coproporphyrinogen III + 4 CO2 (R03197, EC 4.1.1.37). Catalysed by uroporphyrinogen decarboxylase: hemE (VU14_18610).
8) Coproporphyrinogen III => Protoporphyrinogen IX. Coproporphyrinogen III + Oxygen <=> Protoporphyrinogen IX + 2 CO2 + 2 H2O (R03220, EC 1.3.3.3). Catalysed by coproporphyrinogen III oxidase: VU14_21165. Alternatively: Coproporphyrinogen III + 2 S-Adenosyl-L-methionine <=> Protoporphyrinogen IX + 2 CO2 + 2 L-Methionine + 2 5'-Deoxyadenosine (R06895, EC 1.3.98.3). Catalysed by oxygen-independent coproporphyrinogen III oxidase: VU14_21130.
9) Protoporphyrinogen IX => Protoporphyrin. Protoporphyrinogen IX + 3 Quinone <=> Protoporphyrin + 3 Hydroquinone (R09489, EC 1.3.5.3). Catalysed by menaquinone-dependent protoporphyrinogen oxidase: VU14_21750.
10) Protoporphyrin => Heme. Protoporphyrin + Fe2+ <=> Heme + 2 H+ (R00310, EC 4.98.1.1). Catalysed by protoporphyrin/coproporphyrin ferrochelatase: VU14_09375.

Riboflavin biosynthesis, plants and bacteria, GTP => riboflavin/FMN/FAD (module M00125, complete in this genome):
1) GTP => 2,5-Diamino-6-(5-phospho-D-ribosylamino)pyrimidin-4(3H)-one. GTP + 4 H2O <=> Formate + 2,5-Diamino-6-(5-phospho-D-ribosylamino)pyrimidin-4(3H)-one + 2 Orthophosphate (R00425, EC 3.5.4.25). Catalysed by GTP cyclohydrolase II: VU14_13515; 3,4-dihydroxy 2-butanone 4-phosphate synthase / GTP cyclohydrolase II: VU14_05020.
2) 2,5-Diamino-6-(5-phospho-D-ribosylamino)pyrimidin-4(3H)-one => 5-Amino-6-(5'-phosphoribosylamino)uracil. 2,5-Diamino-6-(5-phospho-D-ribosylamino)pyrimidin-4(3H)-one + H2O <=> 5-Amino-6-(5'-phosphoribosylamino)uracil + Ammonia (R03459, EC 3.5.4.26). Catalysed by diaminohydroxyphosphoribosylaminopyrimidine deaminase / 5-amino-6-(5-phosphoribosylamino)uracil reductase: ribD (VU14_05010).
3) 5-Amino-6-(5'-phosphoribosylamino)uracil => 5-Amino-6-(5'-phospho-D-ribitylamino)uracil. 5-Amino-6-(5'-phospho-D-ribitylamino)uracil + NADP+ <=> 5-Amino-6-(5'-phosphoribosylamino)uracil + NADPH + H+ (R03458, EC 1.1.1.193). Catalysed by diaminohydroxyphosphoribosylaminopyrimidine deaminase / 5-amino-6-(5-phosphoribosylamino)uracil reductase: ribD.
4) 5-Amino-6-(5'-phospho-D-ribitylamino)uracil => 5-Amino-6-(1-D-ribitylamino)uracil. 5-Amino-6-(5'-phospho-D-ribitylamino)uracil + H2O <=> 5-Amino-6-(1-D-ribitylamino)uracil + Orthophosphate (R07280, EC 3.1.3.104). Catalysed by FMN hydrolase / 5-amino-6-(5-phospho-D-ribitylamino)uracil phosphatase: VU14_20095.
5) New starting compound: D-Ribulose 5-phosphate => L-3,4-Dihydroxybutan-2-one 4-phosphate. D-Ribulose 5-phosphate <=> L-3,4-Dihydroxybutan-2-one 4-phosphate + Formate (R07281, EC 4.1.99.12). Catalysed by 3,4-dihydroxy 2-butanone 4-phosphate synthase: VU14_16145; 3,4-dihydroxy 2-butanone 4-phosphate synthase / GTP cyclohydrolase II: VU14_05020.
6) 5-Amino-6-(1-D-ribitylamino)uracil + L-3,4-Dihydroxybutan-2-one 4-phosphate => 6,7-Dimethyl-8-(D-ribityl)lumazine. 5-Amino-6-(1-D-ribitylamino)uracil + L-3,4-Dihydroxybutan-2-one 4-phosphate <=> 6,7-Dimethyl-8-(D-ribityl)lumazine + 2 H2O + Orthophosphate (R04457, EC 2.5.1.78). Catalysed by 6,7-dimethyl-8-ribityllumazine synthase: ribH (VU14_05025).
7) 6,7-Dimethyl-8-(D-ribityl)lumazine => Riboflavin. 2 6,7-Dimethyl-8-(D-ribityl)lumazine <=> Riboflavin + 5-Amino-6-(1-D-ribitylamino)uracil (R00066, EC 2.5.1.9). Catalysed by riboflavin synthase: VU14_05015, VU14_09980.
8) Riboflavin => FMN. ATP + Riboflavin <=> ADP + FMN (R00549, EC 2.7.1.26). Catalysed by riboflavin kinase / FMN adenylyltransferase: VU14_19055.
9) FMN => FAD. ATP + FMN <=> Diphosphate + FAD (R00161, EC 2.7.7.2). Catalysed by riboflavin kinase / FMN adenylyltransferase: VU14_19055.

Menaquinone biosynthesis, chorismate (+ polyprenyl-PP) => menaquinol (module M00116, complete in this genome):
1) Chorismate <=> Isochorismate (R01717, EC 5.4.4.2). Catalysed by menaquinone-specific isochorismate synthase: VU14_19835.
2) Isochorismate => 2-Succinyl-5-enolpyruvyl-6-hydroxy-3-cyclohexene-1-carboxylate. Isochorismate + 2-Oxoglutarate <=> 2-Succinyl-5-enolpyruvyl-6-hydroxy-3-cyclohexene-1-carboxylate + CO2 (R08165, EC 2.2.1.9). Catalysed by 2-succinyl-5-enolpyruvyl-6-hydroxy-3-cyclohexene-1-carboxylate synthase: VU14_19840.
3) 2-Succinyl-5-enolpyruvyl-6-hydroxy-3-cyclohexene-1-carboxylate => (1R,6R)-6-Hydroxy-2-succinylcyclohexa-2,4-diene-1-carboxylate. 2-Succinyl-5-enolpyruvyl-6-hydroxy-3-cyclohexene-1-carboxylate <=> (1R,6R)-6-Hydroxy-2-succinylcyclohexa-2,4-diene-1-carboxylate + Pyruvate (R08166, EC 4.2.99.20). Catalysed by 2-succinyl-6-hydroxy-2,4-cyclohexadiene-1-carboxylate synthase: VU14_19845.
4) (1R,6R)-6-Hydroxy-2-succinylcyclohexa-2,4-diene-1-carboxylate => 2-Succinylbenzoate. 2-Succinylbenzoate + H2O <=> (1R,6R)-6-Hydroxy-2-succinylcyclohexa-2,4-diene-1-carboxylate (R04031, EC 4.2.1.113). Catalysed by o-succinylbenzoate synthase: VU14_19855.
5) 2-Succinylbenzoate => 2-Succinylbenzoyl-CoA. ATP + 2-Succinylbenzoate + CoA <=> AMP + Diphosphate + 2-Succinylbenzoyl-CoA (R04030, EC 6.2.1.26). Catalysed by o-succinylbenzoate---CoA ligase: VU14_19860.
6) 2-Succinylbenzoyl-CoA => 1,4-Dihydroxy-2-naphthoyl-CoA. 2-Succinylbenzoyl-CoA <=> 1,4-Dihydroxy-2-naphthoyl-CoA + H2O (R07263, EC 4.1.3.36). Catalysed by naphthoate synthase: VU14_19850.
7) 1,4-Dihydroxy-2-naphthoyl-CoA => 1,4-Dihydroxy-2-naphthoate. 1,4-Dihydroxy-2-naphthoyl-CoA + H2O <=> 1,4-Dihydroxy-2-naphthoate + CoA (R07262, EC 3.1.2.28). Catalysed by 1,4-dihydroxy-2-naphthoyl-CoA hydrolase: VU14_08520.
8) 1,4-Dihydroxy-2-naphthoate + all-trans-Polyprenyl diphosphate => Demethylmenaquinol. all-trans-Polyprenyl diphosphate + 1,4-Dihydroxy-2-naphthoate <=> Demethylmenaquinol + Diphosphate + CO2 (R10757, EC 2.5.1.74). Catalysed by 1,4-dihydroxy-2-naphthoate polyprenyltransferase: VU14_19830.
9) Demethylmenaquinol => Menaquinol. Demethylmenaquinol + S-Adenosyl-L-methionine <=> Menaquinol + S-Adenosyl-L-homocysteine (R09736, EC 2.1.1.163). Catalysed by demethylmenaquinone methyltransferase / 2-methoxy-6-polyprenyl-1,4-benzoquinol methylase: ubiE (VU14_22065).

Ubiquinone biosynthesis, prokaryotes, chorismate (+ polyprenyl-PP) => ubiquinol (module M00117, complete in this genome):
1) Chorismate <=> 4-Hydroxybenzoate. 4-Hydroxybenzoate + Pyruvate <=> Chorismate (R01302, EC 4.1.3.40). Catalysed by chorismate lyase: VU14_21580.
2) 4-Hydroxybenzoate + all-trans-Polyprenyl diphosphate => 4-Hydroxy-3-polyprenylbenzoate. all-trans-Polyprenyl diphosphate + 4-Hydroxybenzoate <=> 4-Hydroxy-3-polyprenylbenzoate + Diphosphate (R05000, EC 2.5.1.39). Catalysed by 4-hydroxybenzoate polyprenyltransferase: ubiA (VU14_21575).
3) 4-Hydroxy-3-polyprenylbenzoate => 2-Polyprenylphenol. 2-Polyprenylphenol + CO2 <=> 4-Hydroxy-3-polyprenylbenzoate (R04985, EC 4.1.1.98). Catalysed by 4-hydroxy-3-polyprenylbenzoate decarboxylase: VU14_21980; flavin prenyltransferase: VU14_03945.
4) 2-Polyprenylphenol => 2-Polyprenyl-6-hydroxyphenol. 2-Polyprenylphenol + NADPH + H+ + Oxygen <=> 2-Polyprenyl-6-hydroxyphenol + NADP+ + H2O (R08768, EC 1.14.13.240). Catalysed by 2-polyprenylphenol 6-hydroxylase: VU14_13950.
5) 2-Polyprenyl-6-hydroxyphenol => 2-Polyprenyl-6-methoxyphenol. 2-Polyprenyl-6-hydroxyphenol + S-Adenosyl-L-methionine <=> 2-Polyprenyl-6-methoxyphenol + S-Adenosyl-L-homocysteine (R08769, EC 2.1.1.222). Catalysed by 2-polyprenyl-6-hydroxyphenyl methylase / 3-demethylubiquinone-9 3-methyltransferase: VU14_11695.
6) 2-Polyprenyl-6-methoxyphenol => 2-Methoxy-6-all-trans-polyprenyl-1,4-benzoquinol. 2-Polyprenyl-6-methoxyphenol + Oxygen <=> 2-Methoxy-6-all-trans-polyprenyl-1,4-benzoquinol + H2O (R12658, EC 1.14.13.-). Catalysed by 2-octaprenyl-6-methoxyphenol hydroxylase: VU14_13955.
7) 2-Methoxy-6-all-trans-polyprenyl-1,4-benzoquinol => 5-Methoxy-2-methyl-3-(all-trans-polyprenyl)benzene-1,4-diol. S-Adenosyl-L-methionine + 2-Methoxy-6-all-trans-polyprenyl-1,4-benzoquinol <=> S-Adenosyl-L-homocysteine + 5-Methoxy-2-methyl-3-(all-trans-polyprenyl)benzene-1,4-diol (R09737, EC 2.1.1.201). Catalysed by demethylmenaquinone methyltransferase / 2-methoxy-6-polyprenyl-1,4-benzoquinol methylase: ubiE.
8) 5-Methoxy-2-methyl-3-(all-trans-polyprenyl)benzene-1,4-diol => 3-Demethylubiquinol. 5-Methoxy-2-methyl-3-(all-trans-polyprenyl)benzene-1,4-diol + Reduced acceptor + Oxygen <=> 3-Demethylubiquinol + Acceptor + H2O (R12067, EC 1.14.99.60). Catalysed by 3-demethoxyubiquinol 3-hydroxylase: ubiF (VU14_05455).
9) 3-Demethylubiquinol => Ubiquinol. S-Adenosyl-L-methionine + 3-Demethylubiquinol <=> S-Adenosyl-L-homocysteine + Ubiquinol (R12657, EC 2.1.1.64). Catalysed by 2-polyprenyl-6-hydroxyphenyl methylase / 3-demethylubiquinone-9 3-methyltransferase: VU14_11695.

Tetrahydrofolate biosynthesis, GTP => THF (module M00126, complete in this genome):
1) GTP => Formamidopyrimidine nucleoside triphosphate. GTP + H2O <=> Formamidopyrimidine nucleoside triphosphate (R00428, EC 3.5.4.16). Catalysed by GTP cyclohydrolase IA: folE (VU14_14555).
2) Formamidopyrimidine nucleoside triphosphate => 2,5-Diaminopyrimidine nucleoside triphosphate. Formamidopyrimidine nucleoside triphosphate + H2O <=> 2,5-Diaminopyrimidine nucleoside triphosphate + Formate (R05046, EC 3.5.4.16). Catalysed by GTP cyclohydrolase IA: folE.
3) 2,5-Diaminopyrimidine nucleoside triphosphate <=> 2,5-Diamino-6-(5'-triphosphoryl-3',4'-trihydroxy-2'-oxopentyl)-amino-4-oxopyrimidine (R05048, EC 3.5.4.16). Catalysed by GTP cyclohydrolase IA: folE.
4) 2,5-Diamino-6-(5'-triphosphoryl-3',4'-trihydroxy-2'-oxopentyl)-amino-4-oxopyrimidine => 7,8-Dihydroneopterin 3'-triphosphate. 7,8-Dihydroneopterin 3'-triphosphate + H2O <=> 2,5-Diamino-6-(5'-triphosphoryl-3',4'-trihydroxy-2'-oxopentyl)-amino-4-oxopyrimidine (R04639, EC 3.5.4.16). Catalysed by GTP cyclohydrolase IA: folE.
5) 7,8-Dihydroneopterin 3'-triphosphate => Dihydroneopterin phosphate. 7,8-Dihydroneopterin 3'-triphosphate + H2O <=> Dihydroneopterin phosphate + Diphosphate (R04638, EC 3.6.1.67). Catalysed by dihydroneopterin triphosphate diphosphatase: VU14_12400.
6) Dihydroneopterin phosphate => 7,8-Dihydroneopterin. Reaction R04621. No gene is listed for this step.
- Alternative to steps 5-6: 7,8-Dihydroneopterin 3'-triphosphate => 7,8-Dihydroneopterin. 7,8-Dihydroneopterin 3'-triphosphate + 3 H2O <=> 7,8-Dihydroneopterin + 3 Orthophosphate (R04620, EC 3.1.3.1). Catalysed by alkaline phosphatase: VU14_07770, VU14_07775.
7) 7,8-Dihydroneopterin => 6-(Hydroxymethyl)-7,8-dihydropterin. 7,8-Dihydroneopterin <=> Glycolaldehyde + 6-(Hydroxymethyl)-7,8-dihydropterin (R03504, EC 4.1.2.25). Catalysed by 7,8-dihydroneopterin aldolase/epimerase/oxygenase: VU14_02460.
8) 6-(Hydroxymethyl)-7,8-dihydropterin => 6-Hydroxymethyl-7,8-dihydropterin diphosphate. ATP + 6-(Hydroxymethyl)-7,8-dihydropterin <=> AMP + 6-Hydroxymethyl-7,8-dihydropterin diphosphate (R03503, EC 2.7.6.3). Catalysed by 2-amino-4-hydroxy-6-hydroxymethyldihydropteridine diphosphokinase: VU14_01355, VU14_02455, VU14_04005.
9) From the product of step 7: 6-(Hydroxymethyl)-7,8-dihydropterin => Dihydropteroate. 6-(Hydroxymethyl)-7,8-dihydropterin + 4-Aminobenzoate <=> Dihydropteroate + H2O (R03066, EC 2.5.1.15). Catalysed by dihydropteroate synthase: folP (VU14_05115).
10) From the product of step 8: 6-Hydroxymethyl-7,8-dihydropterin diphosphate => Dihydropteroate. 6-Hydroxymethyl-7,8-dihydropterin diphosphate + 4-Aminobenzoate <=> Diphosphate + Dihydropteroate (R03067, EC 2.5.1.15). Catalysed by dihydropteroate synthase: folP.
11) Dihydropteroate => Dihydrofolate. ATP + Dihydropteroate + L-Glutamate <=> ADP + Orthophosphate + Dihydrofolate (R02237, EC 6.3.2.12, 6.3.2.17). Catalysed by dihydrofolate synthase / folylpolyglutamate synthase: VU14_08360.
12) Dihydrofolate <=> Tetrahydrofolate. Tetrahydrofolate + NAD+ <=> Dihydrofolate + NADH + H+ (R00936, EC 1.5.1.3). Catalysed by dihydrofolate reductase: VU14_04780. Alternatively: Tetrahydrofolate + NADP+ <=> Dihydrofolate + NADPH + H+ (R00939, EC 1.5.1.3). Catalysed by dihydrofolate reductase: VU14_04780.

Thiamine biosynthesis, prokaryotes, AIR (+ DXP/tyrosine) => TMP/TPP (module M00127, complete in this genome):
1) Sulfur-carrier protein => Adenylyl-[sulfur-carrier protein]. Sulfur-carrier protein + ATP <=> Adenylyl-[sulfur-carrier protein] + Diphosphate (R07459, EC 2.7.7.73). Catalysed by sulfur carrier protein ThiS adenylyltransferase: VU14_20280.
2) Adenylyl-[sulfur-carrier protein] => Thiocarboxy-[sulfur-carrier protein]. [Enzyme]-S-sulfanylcysteine + Adenylyl-[sulfur-carrier protein] + Reduced acceptor <=> AMP + Thiocarboxy-[sulfur-carrier protein] + [Enzyme]-cysteine + Acceptor (R07461, EC 2.8.1.4). Catalysed by tRNA uracil 4-sulfurtransferase: VU14_14095.
3) New starting compound: L-Tyrosine => Iminoglycine. L-Tyrosine + S-Adenosyl-L-methionine + Reduced acceptor <=> Iminoglycine + 4-Cresol + 5'-Deoxyadenosine + L-Methionine + Acceptor (R10246, EC 4.1.99.19). Catalysed by 2-iminoacetate synthase: thiH (VU14_20265).
4) 1-Deoxy-D-xylulose 5-phosphate + Iminoglycine + Thiocarboxy-[sulfur-carrier protein] => 2-[(2R,5Z)-2-Carboxy-4-methylthiazol-5(2H)-ylidene]ethyl phosphate. 1-Deoxy-D-xylulose 5-phosphate + Iminoglycine + Thiocarboxy-[sulfur-carrier protein] <=> 2-[(2R,5Z)-2-Carboxy-4-methylthiazol-5(2H)-ylidene]ethyl phosphate + Sulfur-carrier protein + 2 H2O (R10247, EC 2.8.1.10). Catalysed by thiazole synthase: VU14_20270.
5) 2-[(2R,5Z)-2-Carboxy-4-methylthiazol-5(2H)-ylidene]ethyl phosphate => 2-(2-Carboxy-4-methylthiazol-5-yl)ethyl phosphate. Reaction R09977. No gene is listed for this step.
6) New starting compound: Aminoimidazole ribotide => 4-Amino-2-methyl-5-(phosphooxymethyl)pyrimidine. Aminoimidazole ribotide + S-Adenosyl-L-methionine <=> 4-Amino-2-methyl-5-(phosphooxymethyl)pyrimidine + 5'-Deoxyadenosine + L-Methionine + Formate + CO (R03472, EC 4.1.99.17). Catalysed by phosphomethylpyrimidine synthase: VU14_20290.
7) 4-Amino-2-methyl-5-(phosphooxymethyl)pyrimidine => 4-Amino-5-hydroxymethyl-2-methylpyrimidine diphosphate. ATP + 4-Amino-2-methyl-5-(phosphooxymethyl)pyrimidine <=> ADP + 4-Amino-5-hydroxymethyl-2-methylpyrimidine diphosphate (R04509, EC 2.7.4.7). Catalysed by hydroxymethylpyrimidine kinase / phosphomethylpyrimidine kinase / thiamine-phosphate diphosphorylase: VU14_20285.
8) 4-Amino-5-hydroxymethyl-2-methylpyrimidine diphosphate + 2-(2-Carboxy-4-methylthiazol-5-yl)ethyl phosphate => Thiamin monophosphate. 4-Amino-5-hydroxymethyl-2-methylpyrimidine diphosphate + 2-(2-Carboxy-4-methylthiazol-5-yl)ethyl phosphate <=> Thiamin monophosphate + Diphosphate + CO2 (R10712, EC 2.5.1.3). Catalysed by hydroxymethylpyrimidine kinase / phosphomethylpyrimidine kinase / thiamine-phosphate diphosphorylase: VU14_20285.
9) Thiamin monophosphate => Thiamin diphosphate. ATP + Thiamin monophosphate <=> ADP + Thiamin diphosphate (R00617, EC 2.7.4.16). Catalysed by thiamine-monophosphate kinase: VU14_05035.

Siroheme biosynthesis, glutamyl-tRNA => siroheme (module M00846, complete in this genome):
1) L-Glutamyl-tRNA(Glu) => (S)-4-Amino-5-oxopentanoate. Reaction R04109 (hemA), as in step 2 of module M00121.
2) (S)-4-Amino-5-oxopentanoate => 5-Aminolevulinate. Reaction R02272 (VU14_04090, VU14_14040), as in step 3 of module M00121.
3) 5-Aminolevulinate => Porphobilinogen. Reaction R00036 (VU14_22030), as in step 4 of module M00121.
4) Porphobilinogen => Hydroxymethylbilane. Reaction R00084 (VU14_20135), as in step 5 of module M00121.
5) Hydroxymethylbilane => Uroporphyrinogen III. Reaction R03165 (VU14_20140), as in step 6 of module M00121.
6) Uroporphyrinogen III => Precorrin 2. 2 S-Adenosyl-L-methionine + Uroporphyrinogen III <=> 2 S-Adenosyl-L-homocysteine + Precorrin 2 (R03194, EC 2.1.1.107). Catalysed by uroporphyrin-III C-methyltransferase / precorrin-2 dehydrogenase / sirohydrochlorin ferrochelatase: cysG (VU14_01060), VU14_03845; uroporphyrin-III C-methyltransferase: VU14_20145.
7) Precorrin 2 => Sirohydrochlorin. Precorrin 2 + NAD+ <=> Sirohydrochlorin + NADH + H+ (R03947, EC 1.3.1.76). Catalysed by uroporphyrin-III C-methyltransferase / precorrin-2 dehydrogenase / sirohydrochlorin ferrochelatase: cysG, VU14_03845.
8) Sirohydrochlorin => Siroheme. Siroheme + 2 H+ <=> Fe2+ + Sirohydrochlorin (R02864, EC 4.99.1.4). Catalysed by uroporphyrin-III C-methyltransferase / precorrin-2 dehydrogenase / sirohydrochlorin ferrochelatase: cysG, VU14_03845.

Ubiquinone biosynthesis, O2-independent, prokaryotes, chorismate (+ polyprenyl-PP) => ubiquinol (module M00989, complete in this genome):
1) Chorismate <=> 4-Hydroxybenzoate. Reaction R01302 (VU14_21580), as in step 1 of module M00117.
2) 4-Hydroxybenzoate + all-trans-Polyprenyl diphosphate => 4-Hydroxy-3-polyprenylbenzoate. Reaction R05000 (ubiA), as in step 2 of module M00117.
3) 4-Hydroxy-3-polyprenylbenzoate => 2-Polyprenylphenol. Reaction R04985 (VU14_21980, VU14_03945), as in step 3 of module M00117.
4) 2-Polyprenylphenol => 2-Polyprenyl-6-hydroxyphenol. 2-Polyprenylphenol + Prephenate + Acceptor <=> 2-Polyprenyl-6-hydroxyphenol + Phenylpyruvate + CO2 + Reduced acceptor (R13439, EC 1.97.1.15). Catalysed by 2-(all-trans-polyprenyl)phenol 6-hydroxylase (prephenate) UbiU: VU14_13825; 2-(all-trans-polyprenyl)phenol 6-hydroxylase (prephenate) UbiV: VU14_13830.
5) 2-Polyprenyl-6-hydroxyphenol => 2-Polyprenyl-6-methoxyphenol. Reaction R08769 (VU14_11695), as in step 5 of module M00117.
6) 2-Polyprenyl-6-methoxyphenol => 2-Methoxy-6-all-trans-polyprenyl-1,4-benzoquinol. 2-Polyprenyl-6-methoxyphenol + Prephenate + Acceptor <=> 2-Methoxy-6-all-trans-polyprenyl-1,4-benzoquinol + Phenylpyruvate + CO2 + Reduced acceptor (R13440, EC 1.97.1.15). Catalysed by 2-(all-trans-polyprenyl)phenol 6-hydroxylase (prephenate) UbiU: VU14_13825; 2-(all-trans-polyprenyl)phenol 6-hydroxylase (prephenate) UbiV: VU14_13830.
7) 2-Methoxy-6-all-trans-polyprenyl-1,4-benzoquinol => 5-Methoxy-2-methyl-3-(all-trans-polyprenyl)benzene-1,4-diol. Reaction R09737 (ubiE), as in step 7 of module M00117.
8) 5-Methoxy-2-methyl-3-(all-trans-polyprenyl)benzene-1,4-diol => 3-Demethylubiquinol. 5-Methoxy-2-methyl-3-(all-trans-polyprenyl)benzene-1,4-diol + Prephenate + Acceptor <=> 3-Demethylubiquinol + Phenylpyruvate + CO2 + Reduced acceptor (R13441, EC 1.97.1.15). Catalysed by 2-(all-trans-polyprenyl)phenol 6-hydroxylase (prephenate) UbiU: VU14_13825; 2-(all-trans-polyprenyl)phenol 6-hydroxylase (prephenate) UbiV: VU14_13830.
9) 3-Demethylubiquinol => Ubiquinol. Reaction R12657 (VU14_11695), as in step 9 of module M00117.

Pyridoxal phosphate biosynthesis, erythrose-4P => pyridoxal-P (module M00124, complete in this genome):
1) D-Erythrose 4-phosphate <=> 4-Phospho-D-erythronate. D-Erythrose 4-phosphate + NAD+ + H2O <=> 4-Phospho-D-erythronate + NADH + H+ (R01825, EC 1.2.1.72). Catalysed by D-erythrose 4-phosphate dehydrogenase: gapA (VU14_18600).
2) 4-Phospho-D-erythronate <=> 2-Oxo-3-hydroxy-4-phosphobutanoate. 4-Phospho-D-erythronate + NAD+ <=> 2-Oxo-3-hydroxy-4-phosphobutanoate + NADH + H+ (R04210, EC 1.1.1.290). Catalysed by erythronate-4-phosphate dehydrogenase: VU14_08335.
3) 2-Oxo-3-hydroxy-4-phosphobutanoate <=> O-Phospho-4-hydroxy-L-threonine. O-Phospho-4-hydroxy-L-threonine + 2-Oxoglutarate <=> 2-Oxo-3-hydroxy-4-phosphobutanoate + L-Glutamate (R05085, EC 2.6.1.52). Catalysed by phosphoserine aminotransferase: VU14_09520.
4) O-Phospho-4-hydroxy-L-threonine => 2-Amino-3-oxo-4-phosphonooxybutyrate. O-Phospho-4-hydroxy-L-threonine + NAD+ <=> 2-Amino-3-oxo-4-phosphonooxybutyrate + NADH + H+ (R05681, EC 1.1.1.262). Catalysed by 4-hydroxythreonine-4-phosphate dehydrogenase: VU14_17800.
5) 2-Amino-3-oxo-4-phosphonooxybutyrate => 3-Amino-2-oxopropyl phosphate. 2-Amino-3-oxo-4-phosphonooxybutyrate <=> 3-Amino-2-oxopropyl phosphate + CO2 (R07406, EC 1.1.1.262). Catalysed by 4-hydroxythreonine-4-phosphate dehydrogenase: VU14_17800.
6) 3-Amino-2-oxopropyl phosphate => Pyridoxine phosphate. 3-Amino-2-oxopropyl phosphate + 1-Deoxy-D-xylulose 5-phosphate <=> Pyridoxine phosphate + Orthophosphate + 2 H2O (R05838, EC 2.6.99.2). Catalysed by pyridoxine 5-phosphate synthase: VU14_18485.
7) Pyridoxine phosphate => Pyridoxal phosphate. Pyridoxine phosphate + Oxygen <=> Hydrogen peroxide + Pyridoxal phosphate (R00278, EC 1.4.3.5). Catalysed by pyridoxamine 5'-phosphate oxidase: VU14_15475.

De novo pyrimidine biosynthesis, glutamine (+ PRPP) => UMP (module M00051, complete in this genome):
1) L-Glutamine => Carbamoyl phosphate. 2 ATP + L-Glutamine + HCO3- + H2O <=> 2 ADP + Orthophosphate + L-Glutamate + Carbamoyl phosphate (R00575, EC 6.3.5.5). Catalysed by carbamoyl-phosphate synthase large subunit: carB (VU14_08115); carbamoyl-phosphate synthase small subunit: VU14_08110.
